One subsystem of 1423749.3 (emmamglass/ProbioticsAndWomensHealth), a genome-scale metabolic model of Limosilactobacillus gastricus DSM 16045: 7 reactions and 10 genes.
The model file names no subsystems; reactions are grouped by the subsystem or pathway that their identifiers have in BiGG, VMH, KEGG or MetaCyc, so a group may be only a fragment of its pathway.
Identifiers like nmk:CHR53_11135 are KEGG genes, often of other species, which seem to stand in for this genome's matching genes.

reaction | equation | compartment | EC | gene rule | PMID
Undecaprenyl-diphosphate phosphohydrolase | Bactoprenyl diphosphate + H2O => Undecaprenylphosphate + Phosphate + 2 H+ | cytosol | 3.6.1.27 | nmk:CHR53_11135 or pasa:BAOM_4733 or lbr:LVIS_1063 or lalw:BTM29_06830 | -
Udpmurac(Oyl-L-Ala-D-Gamma-Glu-L-Lys-D-Ala-D-Ala):Undecaprenyl-Phosphate Phospho-N-Acetylmuramoyl-Pentapeptide-Transferase | UDPMurAc(oyl-L-Ala-D-gamma-Glu-L-Lys-D-Ala-D-Ala) + Undecaprenylphosphate <=> MurAc(oyl-L-Ala-D-gamma-Glu-L-Lys-D-Ala-D-Ala)-diphospho- undecaprenol + UMP | cytosol | 2.7.8.13 | lor:AYI71_06075 | -
Udp-N-Acetylmuramoyl-L-Alanyl-Gamma-D-Glutamyl-Meso-2,6-Diaminopimeloyl-D-Alanyl-D-Alanine:Undecaprenyl-Phosphate Phospho-N-Acetylmuramoyl-Pentapeptide-Transferase | Undecaprenylphosphate + UDP-N-acetylmuramoyl-L-alanyl-D-glutamyl-6-carboxy-L-lysyl-D-alanyl- D-alanine <=> UMP + Undecaprenyl-diphospho-N-acetylmuramoyl-L-alanyl-D-glutamyl-meso-2-6-diaminopimeloyl-D-alanyl-D-alanine | cytosol | 2.7.8.13 | lor:AYI71_06075 | -
Udp-N-Acetyl-D-Glucosamine:Undecaprenyl-Diphospho-N-Acetylmuramoyl-L-Alanyl-Gamma-D-Glutamyl-Meso-2,6-Diaminopimeloyl-D-Alanyl-D-Alanine 4-Beta-N-Acetylglucosaminlytransferase | Undecaprenyl-diphospho-N-acetylmuramoyl-L-alanyl-D-glutamyl-meso-2-6-diaminopimeloyl-D-alanyl-D-alanine + UDP-N-acetylglucosamine <=> Undecaprenyl-diphospho-N-acetylmuramoyl--N-acetylglucosamine-L-ala-D-glu-meso-2-6-diaminopimeloyl-D-ala-D-ala + UDP | cytosol | 2.4.1.227 | lxy:O159_16300 or lfe:LAF_0574 | -
Udp-N-Acetyl-D-Glucosamine:N-Acetyl-Alpha-D-Muramyl(Oyl-L-Ala-Gamma-D-Glu-L-Lys-D-Ala-D-Ala)-Diphosphoundecaprenol 4-Beta-N-Acetylglucosaminlytransferase | MurAc(oyl-L-Ala-D-gamma-Glu-L-Lys-D-Ala-D-Ala)-diphospho- undecaprenol + UDP-N-acetylglucosamine <=> Undecaprenyl-diphospho-N-acetylmuramoyl-(N-acetylglucosamine)-L-alanyl-gamma-D-glutamyl-L-lysyl-D-alanyl-D-alanine + UDP | cytosol | 2.4.1.227 | lxy:O159_16300 or lfe:LAF_0574 | -
Udp-N-Acetylmuramoyl-L-Alanyl-D-Glutamate:L-Lysine Gamma-Ligase (Adp-Forming) | ATP + L-Lysine + UDP-N-acetylmuramoyl-L-alanyl-D-glutamate => UDP-N-acetylmuramoyl-L-alanyl-D-glutamyl-L-lysine + ADP + Phosphate + H+ | cytosol | 6.3.2.7 | lmu:LBLM1_00055 | -
Udp-N-Acetylmuramoyl-L-Alanyl-D-Glutamyl-L-Lysine:Alanyl-D-Alanine Ligase (Adp-Forming) | UDP-N-acetylmuramoyl-L-alanyl-D-glutamyl-L-lysine + ATP + Ala-Ala <=> UDP-N-acetylmuramoyl-L-alanyl-D-glutamyl-L-lysyl-D-alanyl-D-alanine + ADP + Phosphate + H+ | cytosol | 6.3.2.10 | slac:SKTS_14590 or lrt:LRI_1714 | -

Genes: lxy:O159_16300, lfe:LAF_0574, slac:SKTS_14590, lrt:LRI_1714, nmk:CHR53_11135, pasa:BAOM_4733, lbr:LVIS_1063, lalw:BTM29_06830, lmu:LBLM1_00055, lor:AYI71_06075

Subsystem: Peptidoglycan biosynthesis